428 (emmaatlls/git_repository_emma): Glutathione metabolism
Organism: an organism or community that the file does not name
3 reactions and 5 genes.
The model file names no subsystems; reactions are grouped by the subsystem or pathway that their identifiers have in BiGG, VMH, KEGG or MetaCyc, so a group may be only a fragment of its pathway.

1. Glutathione peridoxase (GTHPi), EC 1.11.1.9
   2 Reduced glutathione + Hydrogen peroxide -> Oxidized glutathione + 2 H2O  (cytosol)
   Genes: IHNGAE_00206 or IHNGAE_00699 or IHNGAE_04889

2. Glutathione hydralase (periplasmic) (GTHRDH_syn), EC 3.4.19.13
   Reduced glutathione + H2O -> Cys Gly + L-Glutamate  (cytosol)
   Genes: IHNGAE_00499

3. 5-Oxoproline amidohydrolase (ATP-hydrolysing) (ir) (OPAH), EC 3.5.2.9
   5-Oxoproline + ATP + 2 H2O -> ADP + L-Glutamate + H+ + Phosphate  (cytosol)
   Genes: IHNGAE_02796

Genes: IHNGAE_00206, IHNGAE_00699, IHNGAE_04889, IHNGAE_00499, IHNGAE_02796